A KEGG organism pathway
Organism: Micromonospora carbonacea (Prokaryotes > Bacteria > Actinomycetota > Micromonospora) (part 2 of 9)
Projected from a reference pathway through KEGG orthologs, so not all of it need apply to this organism.

Reaction sequence 14:
1) UDP <=> dUDP. Reaction R02018 (HXZ27_09110, HXZ27_16430, HXZ27_16435), as in step 7 of reaction sequence 12.
2) dUDP <=> dUTP. Reaction R02331 (ndk), as in step 8 of reaction sequence 12.
3) dUTP <=> dUMP. dUTP + H2O <=> dUMP + Diphosphate (R02100, EC 3.6.1.23). Catalysed by dUTP diphosphatase: dut (HXZ27_09265).
4) dUMP <=> dTMP. dUMP + 5,10-Methylenetetrahydrofolate <=> Dihydrofolate + dTMP (R02101, EC 2.1.1.45). Catalysed by thymidylate synthase: HXZ27_05910. Alternatively: 5,10-Methylenetetrahydrofolate + dUMP + NADPH + H+ <=> Tetrahydrofolate + dTMP + NADP+ (R06613, EC 2.1.1.148). Catalysed by thymidylate synthase (FAD): HXZ27_08745.
5) dTMP <=> dTDP. ATP + dTMP <=> ADP + dTDP (R02094, EC 2.7.4.9). Catalysed by dTMP kinase: HXZ27_02320, HXZ27_21520.
6) dTDP <=> dTTP. ATP + dTDP <=> ADP + dTTP (R02093, EC 2.7.4.6). Catalysed by nucleoside-diphosphate kinase: ndk.

Reaction sequence 15:
1) D-Fructose 6-phosphate <=> D-Glucosamine 6-phosphate. L-Glutamine + D-Fructose 6-phosphate <=> L-Glutamate + D-Glucosamine 6-phosphate (R00768, EC 2.6.1.16). Catalysed by glutamine---fructose-6-phosphate transaminase (isomerizing): HXZ27_26350, glmS (HXZ27_27290).
2) D-Glucosamine 6-phosphate <=> alpha-D-Glucosamine 1-phosphate. alpha-D-Glucosamine 1-phosphate <=> D-Glucosamine 6-phosphate (R02060, EC 5.4.2.10). Catalysed by phosphoglucosamine mutase: HXZ27_27300.
3) alpha-D-Glucosamine 1-phosphate <=> N-Acetyl-alpha-D-glucosamine 1-phosphate. Acetyl-CoA + alpha-D-Glucosamine 1-phosphate <=> CoA + N-Acetyl-alpha-D-glucosamine 1-phosphate (R05332, EC 2.3.1.157). Catalysed by bifunctional UDP-N-acetylglucosamine pyrophosphorylase / glucosamine-1-phosphate N-acetyltransferase: glmU (HXZ27_04680).
4) N-Acetyl-alpha-D-glucosamine 1-phosphate <=> UDP-N-acetyl-alpha-D-glucosamine. UTP + N-Acetyl-alpha-D-glucosamine 1-phosphate <=> Diphosphate + UDP-N-acetyl-alpha-D-glucosamine (R00416, EC 2.7.7.23). Catalysed by bifunctional UDP-N-acetylglucosamine pyrophosphorylase / glucosamine-1-phosphate N-acetyltransferase: glmU.
5) UDP-N-acetyl-alpha-D-glucosamine <=> UDP-N-acetyl-3-(1-carboxyvinyl)-D-glucosamine. Phosphoenolpyruvate + UDP-N-acetyl-alpha-D-glucosamine <=> UDP-N-acetyl-3-(1-carboxyvinyl)-D-glucosamine + Orthophosphate (R00660, EC 2.5.1.7). Catalysed by UDP-N-acetylglucosamine 1-carboxyvinyltransferase: murA (HXZ27_23180), murA (HXZ27_25815).
6) UDP-N-acetyl-3-(1-carboxyvinyl)-D-glucosamine <=> UDP-N-acetylmuramate. UDP-N-acetylmuramate + NAD+ <=> UDP-N-acetyl-3-(1-carboxyvinyl)-D-glucosamine + NADH + H+ (R03191, EC 1.3.1.98). Catalysed by UDP-N-acetylmuramate dehydrogenase: HXZ27_28395. Alternatively: UDP-N-acetylmuramate + NADP+ <=> UDP-N-acetyl-3-(1-carboxyvinyl)-D-glucosamine + NADPH + H+ (R03192, EC 1.3.1.98). Catalysed by UDP-N-acetylmuramate dehydrogenase: HXZ27_28395.

Reaction sequence 16:
1) Acetyl-CoA + Oxaloacetate <=> Citrate. Reaction R00351 (HXZ27_02730, HXZ27_14805, HXZ27_17305), as in step 1 of reaction sequence 1.
2) Citrate <=> cis-Aconitate. Reaction R01325 (HXZ27_21720), as in step 2 of reaction sequence 1.
3) cis-Aconitate <=> Isocitrate. Reaction R01900 (HXZ27_21720), as in step 2 of reaction sequence 1.
4) Isocitrate <=> Glyoxylate. Isocitrate <=> Succinate + Glyoxylate (R00479, EC 4.1.3.1). Catalysed by isocitrate/methylisocitrate lyase: aceA (HXZ27_16580).
5) Acetyl-CoA + Glyoxylate <=> (S)-Malate. (S)-Malate + CoA <=> Acetyl-CoA + H2O + Glyoxylate (R00472, EC 2.3.3.9). Catalysed by malate synthase: HXZ27_16585.
6) (S)-Malate <=> Oxaloacetate. Reaction R00342 (mdh), as in step 10 of reaction sequence 1.

Reaction sequence 17:
1) L-Aspartate <=> 4-Phospho-L-aspartate. Reaction R00480 (HXZ27_29695), as in step 1 of reaction sequence 6.
2) 4-Phospho-L-aspartate <=> L-Aspartate 4-semialdehyde. Reaction R02291 (HXZ27_25420, HXZ27_29690), as in step 2 of reaction sequence 6.
3) L-Aspartate 4-semialdehyde <=> L-Homoserine. L-Homoserine + NAD+ <=> L-Aspartate 4-semialdehyde + NADH + H+ (R01773, EC 1.1.1.3). Catalysed by homoserine dehydrogenase: HXZ27_25960. Alternatively: L-Homoserine + NADP+ <=> L-Aspartate 4-semialdehyde + NADPH + H+ (R01775, EC 1.1.1.3). Catalysed by homoserine dehydrogenase: HXZ27_25960.
4) L-Homoserine <=> O-Phospho-L-homoserine. ATP + L-Homoserine <=> ADP + O-Phospho-L-homoserine (R01771, EC 2.7.1.39). Catalysed by homoserine kinase: HXZ27_25930; homoserine kinase type II: HXZ27_12955.
5) O-Phospho-L-homoserine <=> L-Threonine. O-Phospho-L-homoserine + H2O <=> L-Threonine + Orthophosphate (R01466, EC 4.2.3.1). Catalysed by threonine synthase: HXZ27_07050, HXZ27_25955, HXZ27_28745.

Reaction sequence 18 (genes listed for only part of it):
1) Geranylgeranyl diphosphate <=> Prephytoene diphosphate. 2 Geranylgeranyl diphosphate <=> Diphosphate + Prephytoene diphosphate (R02065, EC 2.5.1.32). Catalysed by 15-cis-phytoene synthase: HXZ27_01015.
2) Prephytoene diphosphate <=> 15-cis-Phytoene. Prephytoene diphosphate <=> Diphosphate + 15-cis-Phytoene (R04218, EC 2.5.1.32). Catalysed by 15-cis-phytoene synthase: HXZ27_01015.
3) 15-cis-Phytoene <=> 15,9'-dicis-Phytofluene. Reaction R09653. No gene is listed for this step.
4) 15,9'-dicis-Phytofluene <=> 9,15,9'-tricis-zeta-Carotene. Reaction R09654. No gene is listed for this step.
5) 9,15,9'-tricis-zeta-Carotene <=> 9,9'-dicis-zeta-Carotene. Reaction R09655. No gene is listed for this step.
6) 9,9'-dicis-zeta-Carotene <=> 7,9,9'-tricis-Neurosporene. Reaction R09656. No gene is listed for this step.
7) 7,9,9'-tricis-Neurosporene <=> 7,9,7',9'-tetracis-Lycopene. Reaction R09658. No gene is listed for this step.
8) 7,9,7',9'-tetracis-Lycopene <=> Lycopene. Reaction R07512. No gene is listed for this step.
9) From the product of step 2: 15-cis-Phytoene <=> all-trans-Phytofluene. 15-cis-Phytoene + Acceptor <=> all-trans-Phytofluene + Reduced acceptor (R09692, EC 1.3.99.28, 1.3.99.29, 1.3.99.31). Catalysed by phytoene desaturase: crtI (HXZ27_01005).
10) all-trans-Phytofluene <=> all-trans-zeta-Carotene. all-trans-Phytofluene + Acceptor <=> all-trans-zeta-Carotene + Reduced acceptor (R04787, EC 1.3.99.28, 1.3.99.29, 1.3.99.31). Catalysed by phytoene desaturase: crtI.
11) all-trans-zeta-Carotene <=> all-trans-Neurosporene. all-trans-zeta-Carotene + Reduced acceptor + Oxygen <=> all-trans-Neurosporene + 2 H2O + Acceptor (R04798, EC 1.3.99.26, 1.3.99.28, 1.3.99.31). Catalysed by phytoene desaturase: crtI.
12) all-trans-Neurosporene <=> Lycopene. all-trans-Neurosporene + Reduced acceptor + Oxygen <=> Lycopene + Acceptor + 2 H2O (R04800, EC 1.3.99.26, 1.3.99.31). Catalysed by phytoene desaturase: crtI.

Reaction sequence 19:
1) Chorismate <=> 3-[(1-Carboxyvinyl)oxy]benzoate. Chorismate <=> 3-[(1-Carboxyvinyl)oxy]benzoate + H2O (R10666, EC 4.2.1.151). Catalysed by chorismate dehydratase: HXZ27_01865.
2) 3-[(1-Carboxyvinyl)oxy]benzoate <=> 6-Amino-6-deoxyfutalosine. S-Adenosyl-L-methionine + 3-[(1-Carboxyvinyl)oxy]benzoate + H2O <=> 6-Amino-6-deoxyfutalosine + L-Methionine + HCO3- (R10667, EC 2.5.1.120). Catalysed by aminodeoxyfutalosine synthase: mqnE (HXZ27_01780).
3) 6-Amino-6-deoxyfutalosine <=> Futalosine. 6-Amino-6-deoxyfutalosine + H2O <=> Futalosine + Ammonia (R10695, EC 3.5.4.40). Catalysed by aminodeoxyfutalosine deaminase: HXZ27_11635.
4) Futalosine <=> Dehypoxanthine futalosine. Futalosine + H2O <=> Dehypoxanthine futalosine + Hypoxanthine (R08587, EC 3.2.2.26). Catalysed by futalosine hydrolase: HXZ27_02670.
5) Dehypoxanthine futalosine <=> Cyclic dehypoxanthine futalosine. Dehypoxanthine futalosine + S-Adenosyl-L-methionine <=> Cyclic dehypoxanthine futalosine + 5'-Deoxyadenosine + L-Methionine (R08588, EC 1.21.98.1). Catalysed by cyclic dehypoxanthinyl futalosine synthase: mqnC (HXZ27_01930).
6) Cyclic dehypoxanthine futalosine <=> 1,4-Dihydroxy-6-naphthoate. Cyclic dehypoxanthine futalosine <=> 1,4-Dihydroxy-6-naphthoate + Glycerone (R08589, EC 4.1.99.29). Catalysed by 5,8-dihydroxy-2-naphthoate synthase: HXZ27_02660.

Reaction sequence 20:
1) Ammonia <=> L-Glutamine. ATP + L-Glutamate + Ammonia <=> ADP + Orthophosphate + L-Glutamine (R00253, EC 6.3.1.2). Catalysed by glutamine synthetase: HXZ27_08520, glnA (HXZ27_23345), glnA (HXZ27_23405).
2) L-Glutamine <=> Carbamoyl phosphate. 2 ATP + L-Glutamine + HCO3- + H2O <=> 2 ADP + Orthophosphate + L-Glutamate + Carbamoyl phosphate (R00575, EC 6.3.5.5). Catalysed by carbamoyl-phosphate synthase large subunit: carB (HXZ27_20545); carbamoyl-phosphate synthase small subunit: carA (HXZ27_20550).
3) Carbamoyl phosphate <=> L-Citrulline. Carbamoyl phosphate + L-Ornithine <=> Orthophosphate + L-Citrulline (R01398, EC 2.1.3.3). Catalysed by ornithine carbamoyltransferase: argF (HXZ27_20305).
4) L-Citrulline <=> N-(L-Arginino)succinate. ATP + L-Citrulline + L-Aspartate <=> AMP + Diphosphate + N-(L-Arginino)succinate (R01954, EC 6.3.4.5). Catalysed by argininosuccinate synthase: argG (HXZ27_21505).
5) N-(L-Arginino)succinate <=> L-Arginine. N-(L-Arginino)succinate <=> Fumarate + L-Arginine (R01086, EC 4.3.2.1). Catalysed by argininosuccinate lyase: argH (HXZ27_20295), HXZ27_23860.
6) L-Arginine <=> CO2 + Ammonia. L-Arginine + 2 H2O <=> L-Ornithine + CO2 + 2 Ammonia (R13308, EC 3.5.3.27). Catalysed by arginine dihydrolase: HXZ27_26135, HXZ27_31350.

Reaction sequence 21:
1) L-Glutamate <=> N-Acetyl-L-glutamate. Acetyl-CoA + L-Glutamate <=> CoA + N-Acetyl-L-glutamate (R00259, EC 2.3.1.1). Catalysed by amino-acid N-acetyltransferase: HXZ27_05330; glutamate N-acetyltransferase / amino-acid N-acetyltransferase: argJ (HXZ27_20320); N-acetylglutamate synthase: HXZ27_26700.
2) N-Acetyl-L-glutamate <=> N-Acetyl-L-glutamate 5-phosphate. ATP + N-Acetyl-L-glutamate <=> ADP + N-Acetyl-L-glutamate 5-phosphate (R02649, EC 2.7.2.8). Catalysed by acetylglutamate kinase: argB (HXZ27_20315).
3) N-Acetyl-L-glutamate 5-phosphate <=> N-Acetyl-L-glutamate 5-semialdehyde. N-Acetyl-L-glutamate 5-semialdehyde + Orthophosphate + NADP+ <=> N-Acetyl-L-glutamate 5-phosphate + NADPH + H+ (R03443, EC 1.2.1.38). Catalysed by N-acetyl-gamma-glutamyl-phosphate reductase: HXZ27_20325.
4) N-Acetyl-L-glutamate 5-semialdehyde <=> N-Acetylornithine. N-Acetylornithine + 2-Oxoglutarate <=> N-Acetyl-L-glutamate 5-semialdehyde + L-Glutamate (R02283, EC 2.6.1.11). Catalysed by acetylornithine/N-succinyldiaminopimelate aminotransferase: HXZ27_20310.
5) N-Acetylornithine <=> L-Ornithine. N-Acetylornithine + L-Glutamate <=> L-Ornithine + N-Acetyl-L-glutamate (R02282, EC 2.3.1.35). Catalysed by glutamate N-acetyltransferase / amino-acid N-acetyltransferase: argJ.

Reaction sequence 22:
1) IMP <=> Xanthosine 5'-phosphate. IMP + NAD+ + H2O <=> Xanthosine 5'-phosphate + NADH + H+ (R01130, EC 1.1.1.205). Catalysed by IMP dehydrogenase: HXZ27_27145, guaB (HXZ27_27150).
2) Xanthosine 5'-phosphate <=> GMP. ATP + Xanthosine 5'-phosphate + Ammonia <=> AMP + Diphosphate + GMP (R01230, EC 6.3.5.2). Catalysed by GMP synthase (glutamine-hydrolysing): guaA (HXZ27_27110). Alternatively: ATP + Xanthosine 5'-phosphate + L-Glutamine + H2O <=> AMP + Diphosphate + GMP + L-Glutamate (R01231, EC 6.3.5.2). Catalysed by GMP synthase (glutamine-hydrolysing): guaA.
3) GMP <=> GDP. ATP + GMP <=> ADP + GDP (R00332, EC 2.7.4.8). Catalysed by guanylate kinase: HXZ27_20520.
4) GDP <=> GTP. ATP + GDP <=> ADP + GTP (R00330, EC 2.7.4.6). Catalysed by nucleoside-diphosphate kinase: ndk.

Reaction sequence 23:
1) UMP <=> UDP. ATP + UMP <=> ADP + UDP (R00158, EC 2.7.4.22). Catalysed by uridylate kinase: HXZ27_08330.
2) UDP <=> UTP. ATP + UDP <=> ADP + UTP (R00156, EC 2.7.4.6). Catalysed by nucleoside-diphosphate kinase: ndk.
3) UTP <=> CTP. ATP + UTP + Ammonia <=> ADP + Orthophosphate + CTP (R00571, EC 6.3.4.2). Catalysed by CTP synthase: HXZ27_15220. Alternatively: ATP + UTP + L-Glutamine + H2O <=> ADP + Orthophosphate + CTP + L-Glutamate (R00573, EC 6.3.4.2). Catalysed by CTP synthase: HXZ27_15220.
4) CTP <=> CDP. ATP + CDP <=> ADP + CTP (R00570, EC 2.7.4.6). Catalysed by nucleoside-diphosphate kinase: ndk.

Reaction sequence 24:
1) D-Glucuronate <=> D-Fructuronate (R01482, EC 5.3.1.12). Catalysed by glucuronate isomerase: uxaC (HXZ27_14425).
2) D-Fructuronate <=> D-Mannonate. D-Mannonate + NAD+ <=> D-Fructuronate + NADH + H+ (R02454, EC 1.1.1.57). Catalysed by fructuronate reductase: HXZ27_14415.
3) D-Mannonate <=> 2-Dehydro-3-deoxy-D-gluconate. D-Mannonate <=> 2-Dehydro-3-deoxy-D-gluconate + H2O (R05606, EC 4.2.1.8). Catalysed by mannonate dehydratase: HXZ27_14775.
4) 2-Dehydro-3-deoxy-D-gluconate <=> 2-Dehydro-3-deoxy-6-phospho-D-gluconate. ATP + 2-Dehydro-3-deoxy-D-gluconate <=> ADP + 2-Dehydro-3-deoxy-6-phospho-D-gluconate (R01541, EC 2.7.1.45). Catalysed by 2-dehydro-3-deoxygluconokinase: HXZ27_14460.
5) 2-Dehydro-3-deoxy-6-phospho-D-gluconate <=> Pyruvate + D-Glyceraldehyde 3-phosphate. 2-Dehydro-3-deoxy-6-phospho-D-gluconate <=> D-Glyceraldehyde 3-phosphate + Pyruvate (R05605, EC 4.1.2.14). Catalysed by 2-dehydro-3-deoxyphosphogluconate aldolase / (4S)-4-hydroxy-2-oxoglutarate aldolase: HXZ27_14465.

Reaction sequence 25:
1) L-Aspartate <=> Iminoaspartate. L-Aspartate + Oxygen <=> Iminoaspartate + Hydrogen peroxide (R00481, EC 1.4.3.16). Catalysed by L-aspartate oxidase: HXZ27_29210.
2) Iminoaspartate <=> Quinolinate. Quinolinate + 2 H2O + Orthophosphate <=> Iminoaspartate + Glycerone phosphate (R04292, EC 2.5.1.72). Catalysed by quinolinate synthase: nadA (HXZ27_23175).
3) Quinolinate <=> Nicotinate D-ribonucleotide. Nicotinate D-ribonucleotide + Diphosphate + CO2 <=> Quinolinate + 5-Phospho-alpha-D-ribose 1-diphosphate (R03348, EC 2.4.2.19). Catalysed by nicotinate-nucleotide pyrophosphorylase (carboxylating): nadC (HXZ27_29205).
4) Nicotinate D-ribonucleotide <=> Deamino-NAD+. ATP + Nicotinate D-ribonucleotide <=> Diphosphate + Deamino-NAD+ (R03005, EC 2.7.7.18). Catalysed by nicotinate-nucleotide adenylyltransferase: HXZ27_24715.
5) Deamino-NAD+ <=> NAD+. ATP + Deamino-NAD+ + L-Glutamine + H2O <=> AMP + Diphosphate + NAD+ + L-Glutamate (R00257, EC 6.3.5.1). Catalysed by NAD+ synthase (glutamine-hydrolysing): HXZ27_23410.

Reaction sequence 26:
1) L-Valine <=> 3-Methyl-2-oxobutanoic acid. Reaction R01214 (HXZ27_07760, HXZ27_30055), as in step 5 of reaction sequence 3.
2) 3-Methyl-2-oxobutanoic acid <=> 2-Dehydropantoate. 5,10-Methylenetetrahydrofolate + 3-Methyl-2-oxobutanoic acid + H2O <=> Tetrahydrofolate + 2-Dehydropantoate (R01226, EC 2.1.2.11). Catalysed by 3-methyl-2-oxobutanoate hydroxymethyltransferase: panB (HXZ27_23415).
3) 2-Dehydropantoate <=> (R)-Pantoate. (R)-Pantoate + NADP+ <=> 2-Dehydropantoate + NADPH + H+ (R02472, EC 1.1.1.169). Catalysed by 2-dehydropantoate 2-reductase: HXZ27_17690.
4) New starting compound: L-Aspartate <=> beta-Alanine. L-Aspartate <=> beta-Alanine + CO2 (R00489, EC 4.1.1.11). Catalysed by aspartate 1-decarboxylase: HXZ27_29220.
5) (R)-Pantoate + beta-Alanine <=> Pantothenate. ATP + (R)-Pantoate + beta-Alanine <=> AMP + Diphosphate + Pantothenate (R02473, EC 6.3.2.1). Catalysed by pantoate--beta-alanine ligase: HXZ27_29225.

Reaction sequence 27:
1) Pantothenate <=> D-4'-Phosphopantothenate. ATP + Pantothenate <=> ADP + D-4'-Phosphopantothenate (R03018, EC 2.7.1.33). Catalysed by type III pantothenate kinase: HXZ27_29200.
2) D-4'-Phosphopantothenate <=> (R)-4'-Phosphopantothenoyl-L-cysteine. CTP + D-4'-Phosphopantothenate + L-Cysteine <=> CMP + Diphosphate + (R)-4'-Phosphopantothenoyl-L-cysteine (R04231, EC 6.3.2.5). Catalysed by phosphopantothenoylcysteine decarboxylase / phosphopantothenate---cysteine ligase: coaBC (HXZ27_20510).
3) (R)-4'-Phosphopantothenoyl-L-cysteine <=> Pantetheine 4'-phosphate. (R)-4'-Phosphopantothenoyl-L-cysteine <=> Pantetheine 4'-phosphate + CO2 (R03269, EC 4.1.1.36). Catalysed by phosphopantothenoylcysteine decarboxylase / phosphopantothenate---cysteine ligase: coaBC.
4) Pantetheine 4'-phosphate <=> Dephospho-CoA. ATP + Pantetheine 4'-phosphate <=> Diphosphate + Dephospho-CoA (R03035, EC 2.7.7.3). Catalysed by pantetheine-phosphate adenylyltransferase: coaD (HXZ27_08000).
5) Dephospho-CoA <=> CoA. ATP + Dephospho-CoA <=> ADP + CoA (R00130, EC 2.7.1.24). Catalysed by dephospho-CoA kinase: HXZ27_22155.

Reaction sequence 28:
1) Pimeloyl-[acyl-carrier protein] <=> 8-Amino-7-oxononanoate. Pimeloyl-[acyl-carrier protein] + L-Alanine <=> 8-Amino-7-oxononanoate + Acyl-carrier protein + CO2 (R10124, EC 2.3.1.47). Catalysed by 8-amino-7-oxononanoate synthase: HXZ27_09675.
2) New starting compound: Pimeloyl-CoA <=> 8-Amino-7-oxononanoate. Pimeloyl-CoA + L-Alanine <=> 8-Amino-7-oxononanoate + CoA + CO2 (R03210, EC 2.3.1.47). Catalysed by 8-amino-7-oxononanoate synthase: HXZ27_09675.
3) 8-Amino-7-oxononanoate <=> 7,8-Diaminononanoate. S-Adenosyl-L-methionine + 8-Amino-7-oxononanoate <=> S-Adenosyl-4-methylthio-2-oxobutanoate + 7,8-Diaminononanoate (R03231, EC 2.6.1.62). Catalysed by adenosylmethionine---8-amino-7-oxononanoate aminotransferase: HXZ27_20535.
4) 7,8-Diaminononanoate <=> Dethiobiotin. ATP + 7,8-Diaminononanoate + CO2 <=> ADP + Orthophosphate + Dethiobiotin (R03182, EC 6.3.3.3). Catalysed by dethiobiotin synthetase: bioD (HXZ27_09680).
5) Dethiobiotin <=> Biotin. Dethiobiotin + Sulfur donor + 2 S-Adenosyl-L-methionine + 2 e- + 2 H+ <=> Biotin + 2 L-Methionine + 2 5'-Deoxyadenosine (R01078, EC 2.8.1.6). Catalysed by biotin synthase: bioB (HXZ27_09670).

Reaction sequence 29:
1) D-Fructose 6-phosphate <=> D-Mannose 6-phosphate. D-Mannose 6-phosphate <=> D-Fructose 6-phosphate (R00772, EC 5.3.1.8). Catalysed by mannose-6-phosphate isomerase: manA (HXZ27_06495), HXZ27_10125; glucose/mannose-6-phosphate isomerase: HXZ27_06485.
2) D-Mannose 6-phosphate <=> D-Mannose 1-phosphate (R01818, EC 5.4.2.8). Catalysed by phosphomannomutase: HXZ27_04925, HXZ27_06475.
3) D-Mannose 1-phosphate <=> GDP-mannose. GTP + D-Mannose 1-phosphate <=> Diphosphate + GDP-mannose (R00885, EC 2.7.7.13). Catalysed by mannose-1-phosphate guanylyltransferase: HXZ27_05675.
4) GDP-mannose <=> GDP-4-dehydro-6-deoxy-D-mannose. GDP-mannose <=> GDP-4-dehydro-6-deoxy-D-mannose + H2O (R00888, EC 4.2.1.47). Catalysed by GDPmannose 4,6-dehydratase: evdS3 (HXZ27_04035), evdS10 (HXZ27_04105).
5) GDP-4-dehydro-6-deoxy-D-mannose <=> GDP-4-amino-4,6-dideoxy-alpha-D-mannose. GDP-4-amino-4,6-dideoxy-alpha-D-mannose + 2-Oxoglutarate <=> GDP-4-dehydro-6-deoxy-D-mannose + L-Glutamate (R10460, EC 2.6.1.102). Catalysed by perosamine synthetase: HXZ27_10785, HXZ27_10835.

Reaction sequence 30:
1) L-Methionine <=> S-Adenosyl-L-methionine. Orthophosphate + Diphosphate + S-Adenosyl-L-methionine <=> ATP + L-Methionine + H2O (R00177, EC 2.5.1.6). Catalysed by S-adenosylmethionine synthetase: HXZ27_01370, HXZ27_06225, HXZ27_20505.
2) S-Adenosyl-L-methionine <=> S-Adenosyl-L-homocysteine. S-Adenosyl-L-methionine + DNA cytosine <=> S-Adenosyl-L-homocysteine + 5-Methylcytosine in DNA (R04858, EC 2.1.1.37). Catalysed by DNA (cytosine-5)-methyltransferase 1: dcm (HXZ27_01280).
3) S-Adenosyl-L-homocysteine <=> L-Homocysteine. S-Adenosyl-L-homocysteine + H2O <=> Adenosine + L-Homocysteine (R00192, EC 3.13.2.1). Catalysed by adenosylhomocysteinase: HXZ27_06500.
4) L-Serine + L-Homocysteine <=> L-Cystathionine. L-Serine + L-Homocysteine <=> L-Cystathionine + H2O (R01290, EC 4.2.1.22). Catalysed by cystathionine beta-synthase: HXZ27_05460.

Reaction sequence 31:
1) IMP <=> N6-(1,2-Dicarboxyethyl)-AMP. GTP + IMP + L-Aspartate <=> GDP + Orthophosphate + N6-(1,2-Dicarboxyethyl)-AMP (R01135, EC 6.3.4.4). Catalysed by adenylosuccinate synthase: HXZ27_00720, HXZ27_00765.
2) N6-(1,2-Dicarboxyethyl)-AMP <=> AMP. N6-(1,2-Dicarboxyethyl)-AMP <=> Fumarate + AMP (R01083, EC 4.3.2.2). Catalysed by adenylosuccinate lyase: HXZ27_00825.
3) AMP <=> ADP. ATP + AMP <=> 2 ADP (R00127, EC 2.7.4.3). Catalysed by adenylate kinase: HXZ27_27535.
4) ADP <=> ATP. ATP + NDP <=> ADP + Nucleoside triphosphate (R00331, EC 2.7.4.6). Catalysed by nucleoside-diphosphate kinase: ndk.

Reaction sequence 32:
1) Glycine + Lipoylprotein <=> [Protein]-S8-aminomethyldihydrolipoyllysine + CO2 (R03425, EC 1.4.4.2). Catalysed by glycine cleavage system P protein (glycine dehydrogenase): gcvP (HXZ27_19565).
2) [Protein]-S8-aminomethyldihydrolipoyllysine + Tetrahydrofolate <=> Dihydrolipoylprotein + 5,10-Methylenetetrahydrofolate + Ammonia (R04125, EC 2.1.2.10). Catalysed by glycine cleavage system T protein (aminomethyltransferase): gcvT (HXZ27_23240).
3) Dihydrolipoylprotein <=> Lipoylprotein. Dihydrolipoylprotein + NAD+ <=> Lipoylprotein + NADH + H+ (R03815, EC 1.8.1.4). Catalysed by dihydrolipoyl dehydrogenase: lpdA.
4) From the substrate of step 2: Glycine + Tetrahydrofolate <=> Ammonia + 5,10-Methylenetetrahydrofolate. Glycine + Tetrahydrofolate + NAD+ <=> 5,10-Methylenetetrahydrofolate + Ammonia + CO2 + NADH + H+ (R01221, EC 1.4.1.27). Catalysed by glycine cleavage system P protein (glycine dehydrogenase): gcvP; dihydrolipoyl dehydrogenase: lpdA; glycine cleavage system T protein (aminomethyltransferase): gcvT; glycine cleavage system H protein: gcvH (HXZ27_19520).

Reaction sequence 33:
1) D-Galactose <=> alpha-D-Galactose (R10619, EC 5.1.3.3). Catalysed by aldose 1-epimerase: HXZ27_02745.
2) alpha-D-Galactose <=> alpha-D-Galactose 1-phosphate. ATP + alpha-D-Galactose <=> ADP + alpha-D-Galactose 1-phosphate (R01092, EC 2.7.1.6). Catalysed by galactokinase: galK (HXZ27_04715).
3) alpha-D-Galactose 1-phosphate + UDP-glucose <=> UDP-alpha-D-galactose + D-Glucose 1-phosphate. UDP-glucose + alpha-D-Galactose 1-phosphate <=> D-Glucose 1-phosphate + UDP-alpha-D-galactose (R00955, EC 2.7.7.12). Catalysed by UDPglucose--hexose-1-phosphate uridylyltransferase: galT (HXZ27_26945).
4) UDP-alpha-D-galactose <=> UDP-glucose. UDP-glucose <=> UDP-alpha-D-galactose (R00291, EC 5.1.3.2). Catalysed by UDP-glucose 4-epimerase: evdS6 (HXZ27_04050), evdS7 (HXZ27_04075), evdS11 (HXZ27_04115), galE (HXZ27_04720), HXZ27_05355, HXZ27_10790, HXZ27_11000, HXZ27_28265, HXZ27_30205.

Reaction sequence 34:
1) 3-Methyl-2-oxobutanoic acid + Acetyl-CoA <=> alpha-Isopropylmalate. alpha-Isopropylmalate + CoA <=> Acetyl-CoA + 3-Methyl-2-oxobutanoic acid + H2O (R01213, EC 2.3.3.13). Catalysed by 2-isopropylmalate synthase: HXZ27_07785, leuA (HXZ27_29710).
2) alpha-Isopropylmalate => (2R,3S)-3-Isopropylmalate. alpha-Isopropylmalate <=> 2-Isopropylmaleate + H2O (R03968, EC 4.2.1.33). Catalysed by 3-isopropylmalate/(R)-2-methylmalate dehydratase large subunit: leuC (HXZ27_07870); 3-isopropylmalate/(R)-2-methylmalate dehydratase small subunit: leuD (HXZ27_07875). Then: (2R,3S)-3-Isopropylmalate <=> 2-Isopropylmaleate + H2O (R04001, EC 4.2.1.33). Catalysed by 3-isopropylmalate/(R)-2-methylmalate dehydratase large subunit: leuC; 3-isopropylmalate/(R)-2-methylmalate dehydratase small subunit: leuD.
3) (2R,3S)-3-Isopropylmalate <=> 4-Methyl-2-oxopentanoate. (2R,3S)-3-Isopropylmalate + NAD+ <=> (2S)-2-Isopropyl-3-oxosuccinate + NADH + H+ (R04426, EC 1.1.1.85). Catalysed by 3-isopropylmalate dehydrogenase: HXZ27_07755. Then: 4-Methyl-2-oxopentanoate + CO2 <=> (2S)-2-Isopropyl-3-oxosuccinate (R01652). Non-enzymatic.

Reaction sequence 35:
1) dTDP-4-oxo-6-deoxy-D-glucose <=> dTDP-4-amino-4,6-dideoxy-D-glucose. dTDP-4-amino-4,6-dideoxy-D-glucose + 2-Oxoglutarate <=> dTDP-4-oxo-6-deoxy-D-glucose + L-Glutamate (R02773, EC 2.6.1.33). Catalysed by dTDP-4-amino-4,6-dideoxy-D-glucose transaminase: rosQ (HXZ27_06180).
2) dTDP-4-amino-4,6-dideoxy-D-glucose <=> dTDP-3-oxo-4,6-dideoxy-D-glucose. dTDP-4-amino-4,6-dideoxy-D-glucose + S-Adenosyl-L-methionine + Reduced acceptor <=> dTDP-3-oxo-4,6-dideoxy-D-glucose + Ammonia + L-Methionine + 5'-Deoxyadenosine + Acceptor (R08583, EC 4.3.1.30). Catalysed by dTDP-4-amino-4,6-dideoxy-D-glucose ammonia-lyase: rosR (HXZ27_06185).
3) dTDP-3-oxo-4,6-dideoxy-D-glucose <=> dTDP-3-amino-3,4,6-trideoxy-D-glucose. dTDP-3-oxo-4,6-dideoxy-D-glucose + L-Glutamate <=> dTDP-3-amino-3,4,6-trideoxy-D-glucose + 2-Oxoglutarate (R06426, EC 2.6.1.106). Catalysed by dTDP-3-amino-2,3,6-trideoxy-4-keto-D-glucose/dTDP-3-amino-3,4,6-trideoxy-alpha-D-glucose/dTDP-2,6-dideoxy-D-kanosamine transaminase: evdS12 (HXZ27_04125).
4) dTDP-3-amino-3,4,6-trideoxy-D-glucose <=> dTDP-D-desosamine. dTDP-3-amino-3,4,6-trideoxy-D-glucose + 2 S-Adenosyl-L-methionine <=> dTDP-D-desosamine + 2 S-Adenosyl-L-homocysteine (R06427, EC 2.1.1.234). Catalysed by dTDP-3-amino-3,4,6-trideoxy-alpha-D-glucopyranose N,N-dimethyltransferase: rosL (HXZ27_06155).

Reaction sequence 36 (genes listed for only part of it):
1) D-Glucose 1-phosphate <=> UDP-glucose. UTP + D-Glucose 1-phosphate <=> Diphosphate + UDP-glucose (R00289, EC 2.7.7.9). Catalysed by UTP--glucose-1-phosphate uridylyltransferase: HXZ27_04475.
2) UDP-glucose <=> Amylose. UDP-glucose + Amylose <=> UDP + Amylose (R00292, EC 2.4.1.11). Catalysed by glycogen synthase: HXZ27_17310, HXZ27_21340.
3) From the substrate of step 1: D-Glucose 1-phosphate <=> ADP-glucose. ATP + D-Glucose 1-phosphate <=> Diphosphate + ADP-glucose (R00948, EC 2.7.7.27). Catalysed by glucose-1-phosphate adenylyltransferase: glgC (HXZ27_10990).
4) ADP-glucose <=> Amylose. Reaction R02421. No gene is listed for this step.
5) Amylose <=> Starch (R02110, EC 2.4.1.18). Catalysed by 1,4-alpha-glucan branching enzyme: glgB (HXZ27_10945).

Reaction sequence 37:
1) Octanoyl-[acp] <=> [Lipoyl-carrier protein E2]-N6-octanoyl-L-lysine. Octanoyl-[acp] + Lipoyl-carrier protein E2 <=> [Lipoyl-carrier protein E2]-N6-octanoyl-L-lysine + Acyl-carrier protein (R12427, EC 2.3.1.181). Catalysed by lipoyl(octanoyl) transferase: lipB (HXZ27_23315).
2) [Lipoyl-carrier protein E2]-N6-octanoyl-L-lysine <=> Enzyme N6-(dihydrolipoyl)lysine. [Lipoyl-carrier protein E2]-N6-octanoyl-L-lysine + [Fe-S] cluster scaffold protein carrying a [4Fe-4S]2+ cluster + 2 S-Adenosyl-L-methionine + 2 Reduced [2Fe-2S] ferredoxin + 8 H+ <=> Enzyme N6-(dihydrolipoyl)lysine + [Fe-S] cluster scaffold protein + 2 Hydrogen sulfide + 4 Fe2+ + 2 L-Methionine + 2 5'-Deoxyadenosine + 2 Oxidized [2Fe-2S] ferredoxin (R12423, EC 2.8.1.8). Catalysed by lipoyl synthase: lipA (HXZ27_23325).
3) From the substrate of step 1: Octanoyl-[acp] <=> [Glycine cleavage system H]-N6-octanoyl-L-lysine. Octanoyl-[acp] + Glycine cleavage system H <=> [Glycine cleavage system H]-N6-octanoyl-L-lysine + Acyl-carrier protein (R12428, EC 2.3.1.181). Catalysed by lipoyl(octanoyl) transferase: lipB.
4) [Glycine cleavage system H]-N6-octanoyl-L-lysine <=> Dihydrolipoylprotein. [Glycine cleavage system H]-N6-octanoyl-L-lysine + [Fe-S] cluster scaffold protein carrying a [4Fe-4S]2+ cluster + 2 S-Adenosyl-L-methionine + 2 Reduced [2Fe-2S] ferredoxin + 8 H+ <=> Dihydrolipoylprotein + [Fe-S] cluster scaffold protein + 2 Hydrogen sulfide + 4 Fe2+ + 2 L-Methionine + 2 5'-Deoxyadenosine + 2 Oxidized [2Fe-2S] ferredoxin (R12424, EC 2.8.1.8). Catalysed by lipoyl synthase: lipA.

Reaction sequence 38:
1) UDP-N-acetyl-alpha-D-glucosamine <=> UDP-2-acetamido-2,6-dideoxy-beta-L-arabino-hexos-4-ulose. UDP-N-acetyl-alpha-D-glucosamine <=> UDP-2-acetamido-2,6-dideoxy-beta-L-arabino-hexos-4-ulose + H2O (R09697, EC 4.2.1.115). Catalysed by UDP-N-acetylglucosamine 4,6-dehydratase: pseB (HXZ27_10700), HXZ27_11015, HXZ27_11115.
2) UDP-2-acetamido-2,6-dideoxy-beta-L-arabino-hexos-4-ulose <=> UDP-2-acetamido-2,6-dideoxy-beta-L-lyxo-4-hexulose (R12553, EC 1.1.1.367). Catalysed by UDP-2-acetamido-2,6-beta-L-arabino-hexul-4-ose reductase: HXZ27_11020.
3) UDP-2-acetamido-2,6-dideoxy-beta-L-lyxo-4-hexulose <=> UDP-2-acetamido-2,6-dideoxy-beta-L-talose. UDP-2-acetamido-2,6-dideoxy-beta-L-lyxo-4-hexulose + NADPH + H+ <=> UDP-2-acetamido-2,6-dideoxy-beta-L-talose + NADP+ (R12552, EC 1.1.1.367). Catalysed by UDP-2-acetamido-2,6-beta-L-arabino-hexul-4-ose reductase: HXZ27_11020.
4) UDP-2-acetamido-2,6-dideoxy-beta-L-talose <=> UDP-N-acetyl-beta-L-fucosamine (R10676, EC 5.1.3.28). Catalysed by UDP-N-acetyl-L-fucosamine synthase: wecB (HXZ27_11025).

Reaction sequence 39:
1) L-Ornithine <=> L-Glutamate 5-semialdehyde. L-Ornithine + 2-Oxoglutarate <=> L-Glutamate 5-semialdehyde + L-Glutamate (R00667, EC 2.6.1.13). Catalysed by ornithine--oxo-acid transaminase: rocD (HXZ27_26140).
2) L-Glutamate 5-semialdehyde <=> (S)-1-Pyrroline-5-carboxylate. L-Glutamate 5-semialdehyde <=> (S)-1-Pyrroline-5-carboxylate + H2O (R03314). Non-enzymatic.
3) (S)-1-Pyrroline-5-carboxylate <=> L-Proline. L-Proline + NAD+ <=> (S)-1-Pyrroline-5-carboxylate + NADH + H+ (R01248, EC 1.5.1.2). Catalysed by pyrroline-5-carboxylate reductase: proC (HXZ27_22935). Alternatively: L-Proline + NADP+ <=> (S)-1-Pyrroline-5-carboxylate + NADPH + H+ (R01251, EC 1.5.1.2). Catalysed by pyrroline-5-carboxylate reductase: proC.
4) L-Proline <=> (S)-1-Pyrroline-5-carboxylate. L-Proline + Quinone <=> (S)-1-Pyrroline-5-carboxylate + Hydroquinone (R01253, EC 1.5.5.2). Catalysed by proline dehydrogenase: HXZ27_28310.

Reaction sequence 40:
1) Dimethylallyl diphosphate + Isopentenyl diphosphate <=> Geranyl diphosphate. Dimethylallyl diphosphate + Isopentenyl diphosphate <=> Diphosphate + Geranyl diphosphate (R01658, EC 2.5.1.1). Catalysed by geranylgeranyl diphosphate synthase, type I: HXZ27_01010, HXZ27_22865, HXZ27_24270.
2) Geranyl diphosphate + Isopentenyl diphosphate <=> trans,trans-Farnesyl diphosphate. Geranyl diphosphate + Isopentenyl diphosphate <=> Diphosphate + trans,trans-Farnesyl diphosphate (R02003, EC 2.5.1.10). Catalysed by geranylgeranyl diphosphate synthase, type I: HXZ27_01010, HXZ27_22865, HXZ27_24270.
3) trans,trans-Farnesyl diphosphate + Isopentenyl diphosphate <=> Geranylgeranyl diphosphate. trans,trans-Farnesyl diphosphate + Isopentenyl diphosphate <=> Diphosphate + Geranylgeranyl diphosphate (R02061, EC 2.5.1.29). Catalysed by geranylgeranyl diphosphate synthase, type I: HXZ27_01010, HXZ27_22865, HXZ27_24270.

This pathway is Metabolic pathways - Micromonospora carbonacea.
KEGG pathway mcab01100
